Cardiolipin Biosynthesis CL(10:0/15:0/a-17:0/21:0) (SMP0599844)

Organism: Rattus norvegicus
Category: Metabolite Pathway / Metabolic
Propagated by homology from SMP0177984

Summary
Cardiolipin (CL) is an important component of the inner mitochondrial membrane where it constitutes about 20% of the total lipid composition. It is essential for the optimal function of numerous enzymes that are involved in mitochondrial energy metabolism (Wikipedia). Cardiolipin biosynthesis occurs mainly in the mitochondria, but there also exists an alternative synthesis route for CDP-diacylglycerol that takes place in the endoplasmic reticulum. This second route may supplement this pathway. All membrane-localized enzymes are coloured dark green in the image. First, dihydroxyacetone phosphate (or glycerone phosphate) from glycolysis is used by the cytosolic enzyme glycerol-3-phosphate dehydrogenase [NAD(+)] to synthesize sn-glycerol 3-phosphate. Second, the mitochondrial outer membrane enzyme glycerol-3-phosphate acyltransferase esterifies an acyl-group to the sn-1 position of sn-glycerol 3-phosphate to form 1-acyl-sn-glycerol 3-phosphate (lysophosphatidic acid or LPA). Third, the enzyme 1-acyl-sn-glycerol-3-phosphate acyltransferase converts LPA into phosphatidic acid (PA or 1,2-diacyl-sn-glycerol 3-phosphate) by esterifying an acyl-group to the sn-2 position of the glycerol backbone. PA is then transferred to the inner mitochondrial membrane to continue cardiolipin synthesis. Fourth, magnesium-dependent phosphatidate cytidylyltransferase catalyzes the conversion of PA into CDP-diacylglycerol. Fifth, CDP-diacylglycerol--glycerol-3-phosphate 3-phosphatidyltransferase synthesizes phosphatidylglycerophosphate (PGP). Sixth, phosphatidylglycerophosphatase and protein-tyrosine phosphatase dephosphorylates PGP to form phosphatidylglycerol (PG). Last, cardiolipin synthase catalyzes the synthesis of cardiolipin by transferring a phosphatidyl group from a second CDP-diacylglycerol to PG. It requires a divalent metal cation cofactor.

References
PMID 15057822, PMID 22673903, PMID 15489334, PMID 15632090